One subsystem of bin_133 (David-Lee86/min-com-choc), a genome-scale metabolic model of an organism or community that the file does not name: 11 reactions and 12 genes.

- α-D-glucose 6-phosphate <-> β-D-fructofuranose 6-phosphate in the cytosol. beta-D-Glucose 6-phosphate ketol-isomerase, encoded by (bin_133_contig2_37447_38793_+) or (bin_133_contig13_269472_269993_-) or (bin_133_contig13_268648_269349_-).
- ATP + β-D-fructofuranose 6-phosphate -> H+ + ADP + β-D-fructofuranose 1,6-bisphosphate in the cytosol. 6-phosphofructokinase, no gene assigned.
- β-D-fructofuranose 1,6-bisphosphate <-> glycerone phosphate + D-glyceraldehyde 3-phosphate in the cytosol. 1,6-Diphosphofructose aldolase, no gene assigned.
- D-glyceraldehyde 3-phosphate <-> glycerone phosphate in the cytosol. D-Glyceraldehyde-3-phosphate ketol-isomerase, encoded by bin_133_contig15_18422_19180_-.
- D-glyceraldehyde 3-phosphate + phosphate + NAD+ <-> H+ + 3-phospho-D-glyceroyl phosphate + NADH in the cytosol. D-Glyceraldehyde-3-phosphate:NAD+ oxidoreductase(phosphorylating), encoded by bin_133_contig15_20644_21666_-.
- 3-phospho-D-glycerate + ATP <-> 3-phospho-D-glyceroyl phosphate + ADP in the cytosol. ATP:3-phospho-D-glycerate 1-phosphotransferase, encoded by bin_133_contig15_19305_20507_-.
- 2-phospho-D-glycerate <-> 3-phospho-D-glycerate in the cytosol. 2-Phospho-D-glycerate 2,3-phosphomutase, encoded by (bin_133_contig7_29126_29821_+) or (bin_133_contig13_70000_70287_-) or (bin_133_contig13_69626_70003_-).
- 2-phospho-D-glycerate <-> 3-phospho-D-glycerate in the cytosol. phosphoglycerate mutase, encoded by bin_133_contig7_29126_29821_+.
- D-glucopyranose + ATP -> D-glucopyranose 6-phosphate + ADP + H+ in the cytosol. ATP:D-glucose 6-phosphotransferase, encoded by bin_133_contig4_361238_362203_-.
- 2-phospho-D-glycerate <-> phosphoenolpyruvate + H2O in the cytosol. 2-Phospho-D-glycerate hydro-lyase, encoded by bin_133_contig15_16972_18297_-.
- H+ + phosphoenolpyruvate + ADP -> pyruvate + ATP in the cytosol. ATP:pyruvate O2-phosphotransferase, encoded by bin_133_contig11_18433_19869_+.

Genes: bin_133_contig2_37447_38793_+, bin_133_contig13_269472_269993_-, bin_133_contig13_268648_269349_-, bin_133_contig11_18433_19869_+, bin_133_contig7_29126_29821_+, bin_133_contig13_70000_70287_-, bin_133_contig13_69626_70003_-, bin_133_contig15_19305_20507_-, bin_133_contig15_18422_19180_-, bin_133_contig4_361238_362203_-, bin_133_contig15_16972_18297_-, bin_133_contig15_20644_21666_-

Subsystem: glycolysis III (from glucose)